Generated from BioCyc Pathway/Genome Database (bernardnguyen/RetSynth): Reactions with no subsystem (part 24 of 43)
Organism: an organism or community that the file does not name
8972 reactions and 2146 genes.

4991. RXN-14580-CPD-15443/WATER//CPD-15448/CPD-12045/ALPHA-GLUCOSE.51., EC 3.2.1.194
   ginsenoside R1 + 2 H2O => ginsenoside F1 + alpha-L-arabinofuranose + alpha-D-glucopyranose  (CCO-CYTOSOL)

4992. RXN-14580-CPD-15443/WATER//CPD-15448/CPD-12045/GLC.41., EC 3.2.1.194
   ginsenoside R1 + 2 H2O => ginsenoside F1 + alpha-L-arabinofuranose + beta-D-glucopyranose  (CCO-CYTOSOL)

4993. RXN-14580-CPD-15443/WATER//CPD-15448/CPD-12045/Glucopyranose.51., EC 3.2.1.194
   ginsenoside R1 + 2 H2O => ginsenoside F1 + alpha-L-arabinofuranose + D-glucopyranose  (CCO-CYTOSOL)

4994. RXN-14580-CPD-15443/WATER//CPD-15448/CPD-12046/ALPHA-GLUCOSE.51., EC 3.2.1.194
   ginsenoside R1 + 2 H2O => ginsenoside F1 + beta-L-arabinofuranose + alpha-D-glucopyranose  (CCO-CYTOSOL)

4995. RXN-14580-CPD-15443/WATER//CPD-15448/CPD-12046/GLC.41., EC 3.2.1.194
   ginsenoside R1 + 2 H2O => ginsenoside F1 + beta-L-arabinofuranose + beta-D-glucopyranose  (CCO-CYTOSOL)

4996. RXN-14580-CPD-15443/WATER//CPD-15448/CPD-12046/Glucopyranose.51., EC 3.2.1.194
   ginsenoside R1 + 2 H2O => ginsenoside F1 + beta-L-arabinofuranose + D-glucopyranose  (CCO-CYTOSOL)

4997. RXN-14580-CPD-15443/WATER//CPD-15448/ARABINOSE/ALPHA-GLUCOSE.51., EC 3.2.1.194
   ginsenoside R1 + 2 H2O => ginsenoside F1 + alpha-L-arabinopyranose + alpha-D-glucopyranose  (CCO-CYTOSOL)

4998. RXN-14580-CPD-15443/WATER//CPD-15448/ARABINOSE/GLC.41., EC 3.2.1.194
   ginsenoside R1 + 2 H2O => ginsenoside F1 + alpha-L-arabinopyranose + beta-D-glucopyranose  (CCO-CYTOSOL)

4999. RXN-14580-CPD-15443/WATER//CPD-15448/ARABINOSE/Glucopyranose.51., EC 3.2.1.194
   ginsenoside R1 + 2 H2O => ginsenoside F1 + alpha-L-arabinopyranose + D-glucopyranose  (CCO-CYTOSOL)

5000. RXN-14580-CPD-15443/WATER//CPD-15448/BETA-L-ARABINOSE/ALPHA-GLUCOSE.58., EC 3.2.1.194
   ginsenoside R1 + 2 H2O => ginsenoside F1 + beta-L-arabinopyranose + alpha-D-glucopyranose  (CCO-CYTOSOL)

5001. RXN-14580-CPD-15443/WATER//CPD-15448/BETA-L-ARABINOSE/GLC.48., EC 3.2.1.194
   ginsenoside R1 + 2 H2O => ginsenoside F1 + beta-L-arabinopyranose + beta-D-glucopyranose  (CCO-CYTOSOL)

5002. RXN-14580-CPD-15443/WATER//CPD-15448/BETA-L-ARABINOSE/Glucopyranose.58., EC 3.2.1.194
   ginsenoside R1 + 2 H2O => ginsenoside F1 + beta-L-arabinopyranose + D-glucopyranose  (CCO-CYTOSOL)

5003. RXN-14580-CPD-15443/WATER//CPD-15448/CPD-15699/ALPHA-GLUCOSE.51., EC 3.2.1.194
   ginsenoside R1 + 2 H2O => ginsenoside F1 + aldehydo-L-arabinose + alpha-D-glucopyranose  (CCO-CYTOSOL)

5004. RXN-14580-CPD-15443/WATER//CPD-15448/CPD-15699/GLC.41., EC 3.2.1.194
   ginsenoside R1 + 2 H2O => ginsenoside F1 + aldehydo-L-arabinose + beta-D-glucopyranose  (CCO-CYTOSOL)

5005. RXN-14580-CPD-15443/WATER//CPD-15448/CPD-15699/Glucopyranose.51., EC 3.2.1.194
   ginsenoside R1 + 2 H2O => ginsenoside F1 + aldehydo-L-arabinose + D-glucopyranose  (CCO-CYTOSOL)

5006. RXN-14580-CPD-15443/WATER//CPD-15448/CPD-15378/ALPHA-GLUCOSE.51., EC 3.2.1.194
   ginsenoside R1 + 2 H2O => ginsenoside F1 + aldehydo-L-xylose + alpha-D-glucopyranose  (CCO-CYTOSOL)

5007. RXN-14504
   aldehydo-L-xylose => L-xylopyranose  (CCO-CYTOSOL)

5008. L-xylose 1-dehydrogenase, EC 1.1.1.113
   L-xylopyranose + NADP+ <=> H+ + NADPH + L-xylono-1,4-lactone  (CCO-CYTOSOL)

5009. RXN-14580-CPD-15443/WATER//CPD-15448/CPD-15378/GLC.41., EC 3.2.1.194
   ginsenoside R1 + 2 H2O => ginsenoside F1 + aldehydo-L-xylose + beta-D-glucopyranose  (CCO-CYTOSOL)

5010. RXN-14580-CPD-15443/WATER//CPD-15448/CPD-15378/Glucopyranose.51., EC 3.2.1.194
   ginsenoside R1 + 2 H2O => ginsenoside F1 + aldehydo-L-xylose + D-glucopyranose  (CCO-CYTOSOL)

5011. RXN-14580-CPD-15443/WATER//CPD-15448/CPD-15829/ALPHA-GLUCOSE.51., EC 3.2.1.194
   ginsenoside R1 + 2 H2O => ginsenoside F1 + alpha-D-ribopyranose + alpha-D-glucopyranose  (CCO-CYTOSOL)

5012. RXN-14580-CPD-15443/WATER//CPD-15448/CPD-15829/GLC.41., EC 3.2.1.194
   ginsenoside R1 + 2 H2O => ginsenoside F1 + alpha-D-ribopyranose + beta-D-glucopyranose  (CCO-CYTOSOL)

5013. RXN-14580-CPD-15443/WATER//CPD-15448/CPD-15829/Glucopyranose.51., EC 3.2.1.194
   ginsenoside R1 + 2 H2O => ginsenoside F1 + alpha-D-ribopyranose + D-glucopyranose  (CCO-CYTOSOL)

5014. RXN-14580-CPD-15443/WATER//CPD-15448/CPD0-1110/ALPHA-GLUCOSE.51., EC 3.2.1.194
   ginsenoside R1 + 2 H2O => ginsenoside F1 + beta-D-ribopyranose + alpha-D-glucopyranose  (CCO-CYTOSOL)

5015. RXN-14580-CPD-15443/WATER//CPD-15448/CPD0-1110/GLC.41., EC 3.2.1.194
   ginsenoside R1 + 2 H2O => ginsenoside F1 + beta-D-ribopyranose + beta-D-glucopyranose  (CCO-CYTOSOL)

5016. RXN-14580-CPD-15443/WATER//CPD-15448/CPD0-1110/Glucopyranose.51., EC 3.2.1.194
   ginsenoside R1 + 2 H2O => ginsenoside F1 + beta-D-ribopyranose + D-glucopyranose  (CCO-CYTOSOL)

5017. RXN-14580-CPD-15443/WATER//CPD-15448/CPD-10330/ALPHA-GLUCOSE.51., EC 3.2.1.194
   ginsenoside R1 + 2 H2O => ginsenoside F1 + alpha-D-ribofuranose + alpha-D-glucopyranose  (CCO-CYTOSOL)

5018. RXN-14580-CPD-15443/WATER//CPD-15448/CPD-10330/GLC.41., EC 3.2.1.194
   ginsenoside R1 + 2 H2O => ginsenoside F1 + alpha-D-ribofuranose + beta-D-glucopyranose  (CCO-CYTOSOL)

5019. RXN-14580-CPD-15443/WATER//CPD-15448/CPD-10330/Glucopyranose.51., EC 3.2.1.194
   ginsenoside R1 + 2 H2O => ginsenoside F1 + alpha-D-ribofuranose + D-glucopyranose  (CCO-CYTOSOL)

5020. RXN-14580-CPD-15443/WATER//CPD-15448/CPD0-1108/ALPHA-GLUCOSE.51., EC 3.2.1.194
   ginsenoside R1 + 2 H2O => ginsenoside F1 + beta-D-ribofuranose + alpha-D-glucopyranose  (CCO-CYTOSOL)

5021. RXN-14580-CPD-15443/WATER//CPD-15448/CPD0-1108/GLC.41., EC 3.2.1.194
   ginsenoside R1 + 2 H2O => ginsenoside F1 + beta-D-ribofuranose + beta-D-glucopyranose  (CCO-CYTOSOL)

5022. RXN-14580-CPD-15443/WATER//CPD-15448/CPD0-1108/Glucopyranose.51., EC 3.2.1.194
   ginsenoside R1 + 2 H2O => ginsenoside F1 + beta-D-ribofuranose + D-glucopyranose  (CCO-CYTOSOL)

5023. RXN-14580-CPD-15443/WATER//CPD-15448/CPD-15818/ALPHA-GLUCOSE.51., EC 3.2.1.194
   ginsenoside R1 + 2 H2O => ginsenoside F1 + aldehydo-D-ribose + alpha-D-glucopyranose  (CCO-CYTOSOL)

5024. RXN-14580-CPD-15443/WATER//CPD-15448/CPD-15818/GLC.41., EC 3.2.1.194
   ginsenoside R1 + 2 H2O => ginsenoside F1 + aldehydo-D-ribose + beta-D-glucopyranose  (CCO-CYTOSOL)

5025. RXN-14580-CPD-15443/WATER//CPD-15448/CPD-15818/Glucopyranose.51., EC 3.2.1.194
   ginsenoside R1 + 2 H2O => ginsenoside F1 + aldehydo-D-ribose + D-glucopyranose  (CCO-CYTOSOL)

5026. RXN-14580-CPD-15443/WATER//CPD-15448/BETA-D-XYLOSE/ALPHA-GLUCOSE.55., EC 3.2.1.194
   ginsenoside R1 + 2 H2O => ginsenoside F1 + beta-D-xylopyranose + alpha-D-glucopyranose  (CCO-CYTOSOL)

5027. RXN-14580-CPD-15443/WATER//CPD-15448/BETA-D-XYLOSE/GLC.45., EC 3.2.1.194
   ginsenoside R1 + 2 H2O => ginsenoside F1 + beta-D-xylopyranose + beta-D-glucopyranose  (CCO-CYTOSOL)

5028. RXN-14580-CPD-15443/WATER//CPD-15448/BETA-D-XYLOSE/Glucopyranose.55., EC 3.2.1.194
   ginsenoside R1 + 2 H2O => ginsenoside F1 + beta-D-xylopyranose + D-glucopyranose  (CCO-CYTOSOL)

5029. RXN-14580-CPD-15443/WATER//CPD-15448/XYLOSE/ALPHA-GLUCOSE.48., EC 3.2.1.194
   ginsenoside R1 + 2 H2O => ginsenoside F1 + alpha-D-xylopyranose + alpha-D-glucopyranose  (CCO-CYTOSOL)

5030. RXN-14580-CPD-15443/WATER//CPD-15448/XYLOSE/GLC.38., EC 3.2.1.194
   ginsenoside R1 + 2 H2O => ginsenoside F1 + alpha-D-xylopyranose + beta-D-glucopyranose  (CCO-CYTOSOL)

5031. RXN-14580-CPD-15443/WATER//CPD-15448/XYLOSE/Glucopyranose.48., EC 3.2.1.194
   ginsenoside R1 + 2 H2O => ginsenoside F1 + alpha-D-xylopyranose + D-glucopyranose  (CCO-CYTOSOL)

5032. RXN-14580-CPD-15443/WATER//CPD-15448/CPD-15377/ALPHA-GLUCOSE.51., EC 3.2.1.194
   ginsenoside R1 + 2 H2O => ginsenoside F1 + aldehydo-D-xylose + alpha-D-glucopyranose  (CCO-CYTOSOL)

5033. RXN-14580-CPD-15443/WATER//CPD-15448/CPD-15377/GLC.41., EC 3.2.1.194
   ginsenoside R1 + 2 H2O => ginsenoside F1 + aldehydo-D-xylose + beta-D-glucopyranose  (CCO-CYTOSOL)

5034. RXN-14580-CPD-15443/WATER//CPD-15448/CPD-15377/Glucopyranose.51., EC 3.2.1.194
   ginsenoside R1 + 2 H2O => ginsenoside F1 + aldehydo-D-xylose + D-glucopyranose  (CCO-CYTOSOL)

5035. RXN-14580-CPD-15443/WATER//CPD-15448/CPD-12047/ALPHA-GLUCOSE.51., EC 3.2.1.194
   ginsenoside R1 + 2 H2O => ginsenoside F1 + alpha-D-arabinopyranose + alpha-D-glucopyranose  (CCO-CYTOSOL)

5036. RXN-14580-CPD-15443/WATER//CPD-15448/CPD-12047/GLC.41., EC 3.2.1.194
   ginsenoside R1 + 2 H2O => ginsenoside F1 + alpha-D-arabinopyranose + beta-D-glucopyranose  (CCO-CYTOSOL)

5037. RXN-14580-CPD-15443/WATER//CPD-15448/CPD-12047/Glucopyranose.51., EC 3.2.1.194
   ginsenoside R1 + 2 H2O => ginsenoside F1 + alpha-D-arabinopyranose + D-glucopyranose  (CCO-CYTOSOL)

5038. RXN-14580-CPD-15443/WATER//CPD-15448/CPD-12049/ALPHA-GLUCOSE.51., EC 3.2.1.194
   ginsenoside R1 + 2 H2O => ginsenoside F1 + beta-D-arabinopyranose + alpha-D-glucopyranose  (CCO-CYTOSOL)

5039. RXN-14580-CPD-15443/WATER//CPD-15448/CPD-12049/GLC.41., EC 3.2.1.194
   ginsenoside R1 + 2 H2O => ginsenoside F1 + beta-D-arabinopyranose + beta-D-glucopyranose  (CCO-CYTOSOL)

5040. RXN-14580-CPD-15443/WATER//CPD-15448/CPD-12049/Glucopyranose.51., EC 3.2.1.194
   ginsenoside R1 + 2 H2O => ginsenoside F1 + beta-D-arabinopyranose + D-glucopyranose  (CCO-CYTOSOL)

5041. RXN-14580-CPD-15443/WATER//CPD-15448/CPD-12043/ALPHA-GLUCOSE.51., EC 3.2.1.194
   ginsenoside R1 + 2 H2O => ginsenoside F1 + beta-D-arabinofuranose + alpha-D-glucopyranose  (CCO-CYTOSOL)

5042. RXN-14580-CPD-15443/WATER//CPD-15448/CPD-12043/GLC.41., EC 3.2.1.194
   ginsenoside R1 + 2 H2O => ginsenoside F1 + beta-D-arabinofuranose + beta-D-glucopyranose  (CCO-CYTOSOL)

5043. RXN-14580-CPD-15443/WATER//CPD-15448/CPD-12043/Glucopyranose.51., EC 3.2.1.194
   ginsenoside R1 + 2 H2O => ginsenoside F1 + beta-D-arabinofuranose + D-glucopyranose  (CCO-CYTOSOL)

5044. RXN-14580-CPD-15443/WATER//CPD-15448/CPD-12044/ALPHA-GLUCOSE.51., EC 3.2.1.194
   ginsenoside R1 + 2 H2O => ginsenoside F1 + alpha-D-arabinofuranose + alpha-D-glucopyranose  (CCO-CYTOSOL)

5045. RXN-14580-CPD-15443/WATER//CPD-15448/CPD-12044/GLC.41., EC 3.2.1.194
   ginsenoside R1 + 2 H2O => ginsenoside F1 + alpha-D-arabinofuranose + beta-D-glucopyranose  (CCO-CYTOSOL)

5046. RXN-14580-CPD-15443/WATER//CPD-15448/CPD-12044/Glucopyranose.51., EC 3.2.1.194
   ginsenoside R1 + 2 H2O => ginsenoside F1 + alpha-D-arabinofuranose + D-glucopyranose  (CCO-CYTOSOL)

5047. RXN-14580-CPD-15443/WATER//CPD-15448/CPD-15700/ALPHA-GLUCOSE.51., EC 3.2.1.194
   ginsenoside R1 + 2 H2O => ginsenoside F1 + aldehydo-D-arabinose + alpha-D-glucopyranose  (CCO-CYTOSOL)

5048. RXN-14580-CPD-15443/WATER//CPD-15448/CPD-15700/GLC.41., EC 3.2.1.194
   ginsenoside R1 + 2 H2O => ginsenoside F1 + aldehydo-D-arabinose + beta-D-glucopyranose  (CCO-CYTOSOL)

5049. RXN-14580-CPD-15443/WATER//CPD-15448/CPD-15700/Glucopyranose.51., EC 3.2.1.194
   ginsenoside R1 + 2 H2O => ginsenoside F1 + aldehydo-D-arabinose + D-glucopyranose  (CCO-CYTOSOL)

5050. RXN-14580-CPD-15443/WATER//CPD-15448/LYXOSE/ALPHA-GLUCOSE.48., EC 3.2.1.194
   ginsenoside R1 + 2 H2O => ginsenoside F1 + D-lyxose + alpha-D-glucopyranose  (CCO-CYTOSOL)

5051. RXN-14580-CPD-15443/WATER//CPD-15448/LYXOSE/GLC.38., EC 3.2.1.194
   ginsenoside R1 + 2 H2O => ginsenoside F1 + D-lyxose + beta-D-glucopyranose  (CCO-CYTOSOL)

5052. RXN-14580-CPD-15443/WATER//CPD-15448/LYXOSE/Glucopyranose.48., EC 3.2.1.194
   ginsenoside R1 + 2 H2O => ginsenoside F1 + D-lyxose + D-glucopyranose  (CCO-CYTOSOL)

5053. RXN-14580-CPD-15443/WATER//CPD-15448/CPD-11896/ALPHA-GLUCOSE.51., EC 3.2.1.194
   ginsenoside R1 + 2 H2O => ginsenoside F1 + beta-D-lyxopyranose + alpha-D-glucopyranose  (CCO-CYTOSOL)

5054. RXN-14580-CPD-15443/WATER//CPD-15448/CPD-11896/GLC.41., EC 3.2.1.194
   ginsenoside R1 + 2 H2O => ginsenoside F1 + beta-D-lyxopyranose + beta-D-glucopyranose  (CCO-CYTOSOL)

5055. RXN-14580-CPD-15443/WATER//CPD-15448/CPD-11896/Glucopyranose.51., EC 3.2.1.194
   ginsenoside R1 + 2 H2O => ginsenoside F1 + beta-D-lyxopyranose + D-glucopyranose  (CCO-CYTOSOL)

5056. RXN-14580-CPD-15443/WATER//CPD-15448/CPD-11897/ALPHA-GLUCOSE.51., EC 3.2.1.194
   ginsenoside R1 + 2 H2O => ginsenoside F1 + alpha-L-lyxopyranose + alpha-D-glucopyranose  (CCO-CYTOSOL)

5057. RXN-14968-CPD-11897//CPD-15868.21.
   alpha-L-lyxopyranose => aldehydo-L-lyxose  (CCO-CYTOSOL)

5058. RXN-14580-CPD-15443/WATER//CPD-15448/CPD-11897/GLC.41., EC 3.2.1.194
   ginsenoside R1 + 2 H2O => ginsenoside F1 + alpha-L-lyxopyranose + beta-D-glucopyranose  (CCO-CYTOSOL)

5059. RXN-14580-CPD-15443/WATER//CPD-15448/CPD-11897/Glucopyranose.51., EC 3.2.1.194
   ginsenoside R1 + 2 H2O => ginsenoside F1 + alpha-L-lyxopyranose + D-glucopyranose  (CCO-CYTOSOL)

5060. RXN-14580-CPD-15443/WATER//CPD-15448/L-LYXOSE/ALPHA-GLUCOSE.50., EC 3.2.1.194
   ginsenoside R1 + 2 H2O => ginsenoside F1 + beta-L-lyxopyranose + alpha-D-glucopyranose  (CCO-CYTOSOL)

5061. RXN-14968-L-LYXOSE//CPD-15868.20.
   beta-L-lyxopyranose => aldehydo-L-lyxose  (CCO-CYTOSOL)

5062. RXN-14580-CPD-15443/WATER//CPD-15448/L-LYXOSE/GLC.40., EC 3.2.1.194
   ginsenoside R1 + 2 H2O => ginsenoside F1 + beta-L-lyxopyranose + beta-D-glucopyranose  (CCO-CYTOSOL)

5063. RXN-14580-CPD-15443/WATER//CPD-15448/L-LYXOSE/Glucopyranose.50., EC 3.2.1.194
   ginsenoside R1 + 2 H2O => ginsenoside F1 + beta-L-lyxopyranose + D-glucopyranose  (CCO-CYTOSOL)

5064. RXN-14580-CPD-15443/WATER//CPD-15448/CPD-15868/ALPHA-GLUCOSE.51., EC 3.2.1.194
   ginsenoside R1 + 2 H2O => ginsenoside F1 + aldehydo-L-lyxose + alpha-D-glucopyranose  (CCO-CYTOSOL)

5065. RXN-14580-CPD-15443/WATER//CPD-15448/CPD-15868/GLC.41., EC 3.2.1.194
   ginsenoside R1 + 2 H2O => ginsenoside F1 + aldehydo-L-lyxose + beta-D-glucopyranose  (CCO-CYTOSOL)

5066. RXN-14580-CPD-15443/WATER//CPD-15448/CPD-15868/Glucopyranose.51., EC 3.2.1.194
   ginsenoside R1 + 2 H2O => ginsenoside F1 + aldehydo-L-lyxose + D-glucopyranose  (CCO-CYTOSOL)

5067. RXN-14580-CPD-15443/WATER//CPD-15448/CPD-6001/ALPHA-GLUCOSE.50., EC 3.2.1.194
   ginsenoside R1 + 2 H2O => ginsenoside F1 + L-ribose + alpha-D-glucopyranose  (CCO-CYTOSOL)

5068. RXN-14580-CPD-15443/WATER//CPD-15448/CPD-6001/GLC.40., EC 3.2.1.194
   ginsenoside R1 + 2 H2O => ginsenoside F1 + L-ribose + beta-D-glucopyranose  (CCO-CYTOSOL)

5069. RXN-14580-CPD-15443/WATER//CPD-15448/CPD-6001/Glucopyranose.50., EC 3.2.1.194
   ginsenoside R1 + 2 H2O => ginsenoside F1 + L-ribose + D-glucopyranose  (CCO-CYTOSOL)

5070. RXN-14580-CPD-15443/WATER//CPD-15448/D-RIBULOSE/ALPHA-GLUCOSE.52., EC 3.2.1.194
   ginsenoside R1 + 2 H2O => ginsenoside F1 + D-ribulose + alpha-D-glucopyranose  (CCO-CYTOSOL)

5071. RXN-14580-CPD-15443/WATER//CPD-15448/D-RIBULOSE/GLC.42., EC 3.2.1.194
   ginsenoside R1 + 2 H2O => ginsenoside F1 + D-ribulose + beta-D-glucopyranose  (CCO-CYTOSOL)

5072. RXN-14580-CPD-15443/WATER//CPD-15448/D-RIBULOSE/Glucopyranose.52., EC 3.2.1.194
   ginsenoside R1 + 2 H2O => ginsenoside F1 + D-ribulose + D-glucopyranose  (CCO-CYTOSOL)

5073. RXN-14580-CPD-15443/WATER//CPD-15448/L-RIBULOSE/ALPHA-GLUCOSE.52., EC 3.2.1.194
   ginsenoside R1 + 2 H2O => ginsenoside F1 + L-ribulose + alpha-D-glucopyranose  (CCO-CYTOSOL)

5074. RXN-14580-CPD-15443/WATER//CPD-15448/L-RIBULOSE/GLC.42., EC 3.2.1.194
   ginsenoside R1 + 2 H2O => ginsenoside F1 + L-ribulose + beta-D-glucopyranose  (CCO-CYTOSOL)

5075. RXN-14580-CPD-15443/WATER//CPD-15448/L-RIBULOSE/Glucopyranose.52., EC 3.2.1.194
   ginsenoside R1 + 2 H2O => ginsenoside F1 + L-ribulose + D-glucopyranose  (CCO-CYTOSOL)

5076. RXN-14580-CPD-15443/WATER//CPD-15448/D-XYLULOSE/ALPHA-GLUCOSE.52., EC 3.2.1.194
   ginsenoside R1 + 2 H2O => ginsenoside F1 + D-xylulose + alpha-D-glucopyranose  (CCO-CYTOSOL)

5077. RXN-14580-CPD-15443/WATER//CPD-15448/D-XYLULOSE/GLC.42., EC 3.2.1.194
   ginsenoside R1 + 2 H2O => ginsenoside F1 + D-xylulose + beta-D-glucopyranose  (CCO-CYTOSOL)

5078. RXN-14580-CPD-15443/WATER//CPD-15448/D-XYLULOSE/Glucopyranose.52., EC 3.2.1.194
   ginsenoside R1 + 2 H2O => ginsenoside F1 + D-xylulose + D-glucopyranose  (CCO-CYTOSOL)

5079. RXN-14580-CPD-15443/WATER//CPD-15448/L-XYLULOSE/ALPHA-GLUCOSE.52., EC 3.2.1.194
   ginsenoside R1 + 2 H2O => ginsenoside F1 + L-xylulose + alpha-D-glucopyranose  (CCO-CYTOSOL)

5080. RXN-14580-CPD-15443/WATER//CPD-15448/L-XYLULOSE/GLC.42., EC 3.2.1.194
   ginsenoside R1 + 2 H2O => ginsenoside F1 + L-xylulose + beta-D-glucopyranose  (CCO-CYTOSOL)

5081. RXN-14580-CPD-15443/WATER//CPD-15448/L-XYLULOSE/Glucopyranose.52., EC 3.2.1.194
   ginsenoside R1 + 2 H2O => ginsenoside F1 + L-xylulose + D-glucopyranose  (CCO-CYTOSOL)

5082. RXN-14580-CPD-15444/WATER//CPD-15447/CPD-15941/ALPHA-GLUCOSE.51., EC 3.2.1.194
   ginsenoside Rg2 + 2 H2O => protopanaxatriol + 6-deoxy-alpha-D-allose + alpha-D-glucopyranose  (CCO-CYTOSOL)

5083. RXN-14580-CPD-15444/WATER//CPD-15447/CPD-15941/GLC.41., EC 3.2.1.194
   ginsenoside Rg2 + 2 H2O => protopanaxatriol + 6-deoxy-alpha-D-allose + beta-D-glucopyranose  (CCO-CYTOSOL)

5084. RXN-14580-CPD-15444/WATER//CPD-15447/CPD-15941/Glucopyranose.51., EC 3.2.1.194
   ginsenoside Rg2 + 2 H2O => protopanaxatriol + 6-deoxy-alpha-D-allose + D-glucopyranose  (CCO-CYTOSOL)

5085. RXN-14580-CPD-15444/WATER//CPD-15447/CPD-15219/ALPHA-GLUCOSE.51., EC 3.2.1.194
   ginsenoside Rg2 + 2 H2O => protopanaxatriol + D-rhamnulose + alpha-D-glucopyranose  (CCO-CYTOSOL)

5086. RXN-14580-CPD-15444/WATER//CPD-15447/CPD-15219/GLC.41., EC 3.2.1.194
   ginsenoside Rg2 + 2 H2O => protopanaxatriol + D-rhamnulose + beta-D-glucopyranose  (CCO-CYTOSOL)

5087. RXN-14580-CPD-15444/WATER//CPD-15447/CPD-15219/Glucopyranose.51., EC 3.2.1.194
   ginsenoside Rg2 + 2 H2O => protopanaxatriol + D-rhamnulose + D-glucopyranose  (CCO-CYTOSOL)

5088. RXN-14580-CPD-15444/WATER//CPD-15447/CPD-13293/ALPHA-GLUCOSE.51., EC 3.2.1.194
   ginsenoside Rg2 + 2 H2O => protopanaxatriol + beta-D-fucose + alpha-D-glucopyranose  (CCO-CYTOSOL)

5089. RXN-14580-CPD-15444/WATER//CPD-15447/CPD-13293/GLC.41., EC 3.2.1.194
   ginsenoside Rg2 + 2 H2O => protopanaxatriol + beta-D-fucose + beta-D-glucopyranose  (CCO-CYTOSOL)

5090. RXN-14580-CPD-15444/WATER//CPD-15447/CPD-13293/Glucopyranose.51., EC 3.2.1.194
   ginsenoside Rg2 + 2 H2O => protopanaxatriol + beta-D-fucose + D-glucopyranose  (CCO-CYTOSOL)

5091. RXN-14580-CPD-15444/WATER//CPD-15447/CPD-14019/ALPHA-GLUCOSE.51., EC 3.2.1.194
   ginsenoside Rg2 + 2 H2O => protopanaxatriol + alpha-D-fucose + alpha-D-glucopyranose  (CCO-CYTOSOL)

5092. RXN-14580-CPD-15444/WATER//CPD-15447/CPD-14019/GLC.41., EC 3.2.1.194
   ginsenoside Rg2 + 2 H2O => protopanaxatriol + alpha-D-fucose + beta-D-glucopyranose  (CCO-CYTOSOL)

5093. RXN-14580-CPD-15444/WATER//CPD-15447/CPD-14019/Glucopyranose.51., EC 3.2.1.194
   ginsenoside Rg2 + 2 H2O => protopanaxatriol + alpha-D-fucose + D-glucopyranose  (CCO-CYTOSOL)

5094. RXN-14580-CPD-15444/WATER//CPD-15447/CPD-15618/ALPHA-GLUCOSE.51., EC 3.2.1.194
   ginsenoside Rg2 + 2 H2O => protopanaxatriol + aldehydo-D-fucose + alpha-D-glucopyranose  (CCO-CYTOSOL)

5095. RXN-14580-CPD-15444/WATER//CPD-15447/CPD-15618/GLC.41., EC 3.2.1.194
   ginsenoside Rg2 + 2 H2O => protopanaxatriol + aldehydo-D-fucose + beta-D-glucopyranose  (CCO-CYTOSOL)

5096. RXN-14580-CPD-15444/WATER//CPD-15447/CPD-15618/Glucopyranose.51., EC 3.2.1.194
   ginsenoside Rg2 + 2 H2O => protopanaxatriol + aldehydo-D-fucose + D-glucopyranose  (CCO-CYTOSOL)

5097. RXN-14580-CPD-15444/WATER//CPD-15447/CPD-10329/ALPHA-GLUCOSE.51., EC 3.2.1.194
   ginsenoside Rg2 + 2 H2O => protopanaxatriol + alpha-L-fucopyranose + alpha-D-glucopyranose  (CCO-CYTOSOL)

5098. RXN-14580-CPD-15444/WATER//CPD-15447/CPD-10329/GLC.41., EC 3.2.1.194
   ginsenoside Rg2 + 2 H2O => protopanaxatriol + alpha-L-fucopyranose + beta-D-glucopyranose  (CCO-CYTOSOL)

5099. RXN-14580-CPD-15444/WATER//CPD-15447/CPD-10329/Glucopyranose.51., EC 3.2.1.194
   ginsenoside Rg2 + 2 H2O => protopanaxatriol + alpha-L-fucopyranose + D-glucopyranose  (CCO-CYTOSOL)

5100. RXN-14580-CPD-15444/WATER//CPD-15447/CPD0-1107/ALPHA-GLUCOSE.51., EC 3.2.1.194
   ginsenoside Rg2 + 2 H2O => protopanaxatriol + beta-L-fucopyranose + alpha-D-glucopyranose  (CCO-CYTOSOL)

5101. RXN-14580-CPD-15444/WATER//CPD-15447/CPD0-1107/GLC.41., EC 3.2.1.194
   ginsenoside Rg2 + 2 H2O => protopanaxatriol + beta-L-fucopyranose + beta-D-glucopyranose  (CCO-CYTOSOL)

5102. RXN-14580-CPD-15444/WATER//CPD-15447/CPD0-1107/Glucopyranose.51., EC 3.2.1.194
   ginsenoside Rg2 + 2 H2O => protopanaxatriol + beta-L-fucopyranose + D-glucopyranose  (CCO-CYTOSOL)

5103. RXN-14580-CPD-15444/WATER//CPD-15447/CPD-15619/ALPHA-GLUCOSE.51., EC 3.2.1.194
   ginsenoside Rg2 + 2 H2O => protopanaxatriol + aldehydo-L-fucose + alpha-D-glucopyranose  (CCO-CYTOSOL)

5104. RXN-14580-CPD-15444/WATER//CPD-15447/CPD-15619/GLC.41., EC 3.2.1.194
   ginsenoside Rg2 + 2 H2O => protopanaxatriol + aldehydo-L-fucose + beta-D-glucopyranose  (CCO-CYTOSOL)

5105. RXN-14580-CPD-15444/WATER//CPD-15447/CPD-15619/Glucopyranose.51., EC 3.2.1.194
   ginsenoside Rg2 + 2 H2O => protopanaxatriol + aldehydo-L-fucose + D-glucopyranose  (CCO-CYTOSOL)

5106. RXN-14580-CPD-15444/WATER//CPD-15447/CPD-16566/ALPHA-GLUCOSE.51., EC 3.2.1.194
   ginsenoside Rg2 + 2 H2O => protopanaxatriol + keto-L-rhamnulose + alpha-D-glucopyranose  (CCO-CYTOSOL)

5107. RXN-14580-CPD-15444/WATER//CPD-15447/CPD-16566/GLC.41., EC 3.2.1.194
   ginsenoside Rg2 + 2 H2O => protopanaxatriol + keto-L-rhamnulose + beta-D-glucopyranose  (CCO-CYTOSOL)

5108. RXN-14580-CPD-15444/WATER//CPD-15447/CPD-16566/Glucopyranose.51., EC 3.2.1.194
   ginsenoside Rg2 + 2 H2O => protopanaxatriol + keto-L-rhamnulose + D-glucopyranose  (CCO-CYTOSOL)

5109. RXN-14580-CPD-15444/WATER//CPD-15447/CPD0-2049/ALPHA-GLUCOSE.51., EC 3.2.1.194
   ginsenoside Rg2 + 2 H2O => protopanaxatriol + 6-deoxy-D-sorbose + alpha-D-glucopyranose  (CCO-CYTOSOL)

5110. RXN-14580-CPD-15444/WATER//CPD-15447/CPD0-2049/GLC.41., EC 3.2.1.194
   ginsenoside Rg2 + 2 H2O => protopanaxatriol + 6-deoxy-D-sorbose + beta-D-glucopyranose  (CCO-CYTOSOL)

5111. RXN-14580-CPD-15444/WATER//CPD-15447/CPD0-2049/Glucopyranose.51., EC 3.2.1.194
   ginsenoside Rg2 + 2 H2O => protopanaxatriol + 6-deoxy-D-sorbose + D-glucopyranose  (CCO-CYTOSOL)

5112. RXN-14580-CPD-15444/WATER//CPD-15447/L-FUCULOSE/ALPHA-GLUCOSE.52., EC 3.2.1.194
   ginsenoside Rg2 + 2 H2O => protopanaxatriol + L-fuculose + alpha-D-glucopyranose  (CCO-CYTOSOL)

5113. RXN-14580-CPD-15444/WATER//CPD-15447/L-FUCULOSE/GLC.42., EC 3.2.1.194
   ginsenoside Rg2 + 2 H2O => protopanaxatriol + L-fuculose + beta-D-glucopyranose  (CCO-CYTOSOL)

5114. RXN-14580-CPD-15444/WATER//CPD-15447/L-FUCULOSE/Glucopyranose.52., EC 3.2.1.194
   ginsenoside Rg2 + 2 H2O => protopanaxatriol + L-fuculose + D-glucopyranose  (CCO-CYTOSOL)

5115. RXN-14580-CPD-15444/WATER//CPD-15447/CPD-13829/ALPHA-GLUCOSE.51., EC 3.2.1.194
   ginsenoside Rg2 + 2 H2O => protopanaxatriol + alpha-D-rhamnose + alpha-D-glucopyranose  (CCO-CYTOSOL)

5116. RXN-14580-CPD-15444/WATER//CPD-15447/CPD-13829/GLC.41., EC 3.2.1.194
   ginsenoside Rg2 + 2 H2O => protopanaxatriol + alpha-D-rhamnose + beta-D-glucopyranose  (CCO-CYTOSOL)

5117. RXN-14580-CPD-15444/WATER//CPD-15447/CPD-13829/Glucopyranose.51., EC 3.2.1.194
   ginsenoside Rg2 + 2 H2O => protopanaxatriol + alpha-D-rhamnose + D-glucopyranose  (CCO-CYTOSOL)

5118. RXN-14580-CPD-15444/WATER//CPD-15447/CPD-15406/ALPHA-GLUCOSE.51., EC 3.2.1.194
   ginsenoside Rg2 + 2 H2O => protopanaxatriol + aldehydo-D-rhamnose + alpha-D-glucopyranose  (CCO-CYTOSOL)

5119. RXN-14580-CPD-15444/WATER//CPD-15447/CPD-15406/GLC.41., EC 3.2.1.194
   ginsenoside Rg2 + 2 H2O => protopanaxatriol + aldehydo-D-rhamnose + beta-D-glucopyranose  (CCO-CYTOSOL)

5120. RXN-14580-CPD-15444/WATER//CPD-15447/CPD-15406/Glucopyranose.51., EC 3.2.1.194
   ginsenoside Rg2 + 2 H2O => protopanaxatriol + aldehydo-D-rhamnose + D-glucopyranose  (CCO-CYTOSOL)

5121. RXN-14580-CPD-15444/WATER//CPD-15447/CPD0-1112/ALPHA-GLUCOSE.51., EC 3.2.1.194
   ginsenoside Rg2 + 2 H2O => protopanaxatriol + beta-L-rhamnopyranose + alpha-D-glucopyranose  (CCO-CYTOSOL)

5122. RXN-14580-CPD-15444/WATER//CPD-15447/CPD0-1112/GLC.41., EC 3.2.1.194
   ginsenoside Rg2 + 2 H2O => protopanaxatriol + beta-L-rhamnopyranose + beta-D-glucopyranose  (CCO-CYTOSOL)

5123. RXN-14580-CPD-15444/WATER//CPD-15447/CPD0-1112/Glucopyranose.51., EC 3.2.1.194
   ginsenoside Rg2 + 2 H2O => protopanaxatriol + beta-L-rhamnopyranose + D-glucopyranose  (CCO-CYTOSOL)

5124. RXN-14580-CPD-15444/WATER//CPD-15447/RHAMNOSE/ALPHA-GLUCOSE.50., EC 3.2.1.194
   ginsenoside Rg2 + 2 H2O => protopanaxatriol + alpha-L-rhamnopyranose + alpha-D-glucopyranose  (CCO-CYTOSOL)

5125. RXN-14580-CPD-15444/WATER//CPD-15447/RHAMNOSE/GLC.40., EC 3.2.1.194
   ginsenoside Rg2 + 2 H2O => protopanaxatriol + alpha-L-rhamnopyranose + beta-D-glucopyranose  (CCO-CYTOSOL)

5126. RXN-14580-CPD-15444/WATER//CPD-15447/RHAMNOSE/Glucopyranose.50., EC 3.2.1.194
   ginsenoside Rg2 + 2 H2O => protopanaxatriol + alpha-L-rhamnopyranose + D-glucopyranose  (CCO-CYTOSOL)

5127. RXN-14580-CPD-15444/WATER//CPD-15447/CPD-16564/ALPHA-GLUCOSE.51., EC 3.2.1.194
   ginsenoside Rg2 + 2 H2O => protopanaxatriol + alpha-L-rhamnofuranose + alpha-D-glucopyranose  (CCO-CYTOSOL)

5128. RXN-14580-CPD-15444/WATER//CPD-15447/CPD-16564/GLC.41., EC 3.2.1.194
   ginsenoside Rg2 + 2 H2O => protopanaxatriol + alpha-L-rhamnofuranose + beta-D-glucopyranose  (CCO-CYTOSOL)

5129. RXN-14580-CPD-15444/WATER//CPD-15447/CPD-16564/Glucopyranose.51., EC 3.2.1.194
   ginsenoside Rg2 + 2 H2O => protopanaxatriol + alpha-L-rhamnofuranose + D-glucopyranose  (CCO-CYTOSOL)

5130. RXN-14580-CPD-15444/WATER//CPD-15447/CPD-16565/ALPHA-GLUCOSE.51., EC 3.2.1.194
   ginsenoside Rg2 + 2 H2O => protopanaxatriol + beta-L-rhamnofuranose + alpha-D-glucopyranose  (CCO-CYTOSOL)

5131. RXN-14580-CPD-15444/WATER//CPD-15447/CPD-16565/GLC.41., EC 3.2.1.194
   ginsenoside Rg2 + 2 H2O => protopanaxatriol + beta-L-rhamnofuranose + beta-D-glucopyranose  (CCO-CYTOSOL)

5132. RXN-14580-CPD-15444/WATER//CPD-15447/CPD-16565/Glucopyranose.51., EC 3.2.1.194
   ginsenoside Rg2 + 2 H2O => protopanaxatriol + beta-L-rhamnofuranose + D-glucopyranose  (CCO-CYTOSOL)

5133. RXN-14580-CPD-15444/WATER//CPD-15447/CPD-15405/ALPHA-GLUCOSE.51., EC 3.2.1.194
   ginsenoside Rg2 + 2 H2O => protopanaxatriol + aldehydo-L-rhamnose + alpha-D-glucopyranose  (CCO-CYTOSOL)

5134. RXN-14580-CPD-15444/WATER//CPD-15447/CPD-15405/GLC.41., EC 3.2.1.194
   ginsenoside Rg2 + 2 H2O => protopanaxatriol + aldehydo-L-rhamnose + beta-D-glucopyranose  (CCO-CYTOSOL)

5135. RXN-14580-CPD-15444/WATER//CPD-15447/CPD-15405/Glucopyranose.51., EC 3.2.1.194
   ginsenoside Rg2 + 2 H2O => protopanaxatriol + aldehydo-L-rhamnose + D-glucopyranose  (CCO-CYTOSOL)

5136. RXN-14580-CPD-15444/WATER//CPD-15447/CPD-10543/ALPHA-GLUCOSE.51., EC 3.2.1.194
   ginsenoside Rg2 + 2 H2O => protopanaxatriol + alpha-D-quinovose + alpha-D-glucopyranose  (CCO-CYTOSOL)

5137. RXN-14580-CPD-15444/WATER//CPD-15447/CPD-10543/GLC.41., EC 3.2.1.194
   ginsenoside Rg2 + 2 H2O => protopanaxatriol + alpha-D-quinovose + beta-D-glucopyranose  (CCO-CYTOSOL)

5138. RXN-14580-CPD-15444/WATER//CPD-15447/CPD-10543/Glucopyranose.51., EC 3.2.1.194
   ginsenoside Rg2 + 2 H2O => protopanaxatriol + alpha-D-quinovose + D-glucopyranose  (CCO-CYTOSOL)

5139. RXN-14580-CPD-15444/WATER//CPD-15447/CPD-15587/ALPHA-GLUCOSE.51., EC 3.2.1.194
   ginsenoside Rg2 + 2 H2O => protopanaxatriol + 6-deoxy-D-talose + alpha-D-glucopyranose  (CCO-CYTOSOL)

5140. RXN-14580-CPD-15444/WATER//CPD-15447/CPD-15587/GLC.41., EC 3.2.1.194
   ginsenoside Rg2 + 2 H2O => protopanaxatriol + 6-deoxy-D-talose + beta-D-glucopyranose  (CCO-CYTOSOL)

5141. RXN-14580-CPD-15444/WATER//CPD-15447/CPD-15587/Glucopyranose.51., EC 3.2.1.194
   ginsenoside Rg2 + 2 H2O => protopanaxatriol + 6-deoxy-D-talose + D-glucopyranose  (CCO-CYTOSOL)

5142. RXN-14580-CPD-15444/WATER//CPD-15447/CPD-15589/ALPHA-GLUCOSE.51., EC 3.2.1.194
   ginsenoside Rg2 + 2 H2O => protopanaxatriol + 6-deoxy-L-talose + alpha-D-glucopyranose  (CCO-CYTOSOL)

5143. RXN-14580-CPD-15444/WATER//CPD-15447/CPD-15589/GLC.41., EC 3.2.1.194
   ginsenoside Rg2 + 2 H2O => protopanaxatriol + 6-deoxy-L-talose + beta-D-glucopyranose  (CCO-CYTOSOL)

5144. RXN-14580-CPD-15444/WATER//CPD-15447/CPD-15589/Glucopyranose.51., EC 3.2.1.194
   ginsenoside Rg2 + 2 H2O => protopanaxatriol + 6-deoxy-L-talose + D-glucopyranose  (CCO-CYTOSOL)

5145. RXN-14580-CPD-15444/WATER//CPD-15447/CPD-11899/ALPHA-GLUCOSE.51., EC 3.2.1.194
   ginsenoside Rg2 + 2 H2O => protopanaxatriol + L-dihydrostreptose + alpha-D-glucopyranose  (CCO-CYTOSOL)

5146. RXN-14580-CPD-15444/WATER//CPD-15447/CPD-11899/GLC.41., EC 3.2.1.194
   ginsenoside Rg2 + 2 H2O => protopanaxatriol + L-dihydrostreptose + beta-D-glucopyranose  (CCO-CYTOSOL)

5147. RXN-14580-CPD-15444/WATER//CPD-15447/CPD-11899/Glucopyranose.51., EC 3.2.1.194
   ginsenoside Rg2 + 2 H2O => protopanaxatriol + L-dihydrostreptose + D-glucopyranose  (CCO-CYTOSOL)

5148. RXN-14580-CPD-15444/WATER//CPD-15447/CPD-9446/ALPHA-GLUCOSE.50., EC 3.2.1.194
   ginsenoside Rg2 + 2 H2O => protopanaxatriol + 1,5-anhydro-D-mannitol + alpha-D-glucopyranose  (CCO-CYTOSOL)

5149. RXN-14580-CPD-15444/WATER//CPD-15447/CPD-9446/GLC.40., EC 3.2.1.194
   ginsenoside Rg2 + 2 H2O => protopanaxatriol + 1,5-anhydro-D-mannitol + beta-D-glucopyranose  (CCO-CYTOSOL)

5150. RXN-14580-CPD-15444/WATER//CPD-15447/CPD-9446/Glucopyranose.50., EC 3.2.1.194
   ginsenoside Rg2 + 2 H2O => protopanaxatriol + 1,5-anhydro-D-mannitol + D-glucopyranose  (CCO-CYTOSOL)

5151. S-Adenosyl-L-methionine:2-iodophenol O-methyltransferase, EC 2.1.1.26
   2-iodophenol + S-adenosyl-L-methionine => H+ + S-adenosyl-L-homocysteine + 2-iodophenol methyl ether  (CCO-CYTOSOL)

5152. 1.14.13.8-RXN
   N,N-dimethylaniline + oxygen + NADPH + H+ => N,N-dimethylaniline-N-oxide + H2O + NADP+  (CCO-CYTOSOL)
   Genes: HS00223

5153. RXN0-7250[CCO-PERI-BAC]-GAP/WATER//GLYCERALD/Pi.38., EC 3.1.3.-
   D-glyceraldehyde 3-phosphate + H2O => D-glyceraldehyde + phosphate  (CCO-PERI-BAC)
   Genes: b0383

5154. 2,4-dihydroxy-7-methoxy-2H-1,4-benzoxazin-3(4H)-one 2-D-glucosyltransferase, EC 2.4.1.202
   UDP-alpha-D-glucose + DIMBOA => DIMBOA-beta-D-glucoside + UDP  (CCO-CYTOSOL)
   Genes: (G-8202) or (G-8201)

5155. DIMBOA-glucoside 4-O-methyltransferase, EC 2.1.1.-
   DIMBOA-beta-D-glucoside + S-adenosyl-L-methionine => H+ + HMDBOA-glucoside + S-adenosyl-L-homocysteine  (CCO-CYTOSOL)

5156. O-Acetyl-L-serine transport via diffusion (extracellular to periplasm)
   O-acetyl-L-serine [CCO-CYTOSOL] => O-acetyl-L-serine [CCO-PERI-BAC]
   Genes: (b2578) or (b1533)

5157. 3.1.3.68-RXN
   H2O + 2-deoxy-D-glucose 6-phosphate => phosphate + 2-deoxy-D-glucose  (CCO-PERI-BAC)
   Genes: (b0383) or (b1727)

5158. RXN-14600-CPD-15451/WATER//CPD-15457/ALPHA-GLUCOSE.41., EC 3.2.1.191
   ginsenoside Rb2 + 2 H2O => ginsenoside C-Y + 2 alpha-D-glucopyranose  (CCO-CYTOSOL)
   Genes: () or (G-17628)

5159. RXN-14600-CPD-15451/WATER//CPD-15457/GLC.31., EC 3.2.1.191
   ginsenoside Rb2 + 2 H2O => ginsenoside C-Y + 2 beta-D-glucopyranose  (CCO-CYTOSOL)
   Genes: () or (G-17628)

5160. RXN-8543, EC 4.2.3.-
   (2E,6E)-farnesyl diphosphate => alpha-himachalene + diphosphate  (CCO-CYTOSOL)
   Genes: AG5

5161. RXN-13712-44-DIMETHYL-824-CHOLESTADIENOL/NADH/OXYGEN-MOLECULE/PROTON//CPD-4577/NAD/WATER.79., EC 1.14.13.72
   4,4-dimethylzymosterol + 3 NADH + 3 oxygen + 2 H+ => 4alpha-carboxy-4beta-methyl-5alpha-cholesta-8,24-dien-3beta-ol + 3 NAD+ + 4 H2O  (CCO-CYTOSOL)
   Genes: (YGR060W) or (HS00650)

5162. RXN-13926-CPD-4577/NAD//CPD-4578/CARBON-DIOXIDE/NADH.43., EC 1.1.1.170
   4alpha-carboxy-4beta-methyl-5alpha-cholesta-8,24-dien-3beta-ol + NAD+ <=> 3-dehydro-4-methylzymosterol + CO2 + NADH  (CCO-CYTOSOL)

5163. RXN-13926-CPD-4577/NADP//CPD-4578/CARBON-DIOXIDE/NADPH.45., EC 1.1.1.170
   4alpha-carboxy-4beta-methyl-5alpha-cholesta-8,24-dien-3beta-ol + NADP+ <=> 3-dehydro-4-methylzymosterol + CO2 + NADPH  (CCO-CYTOSOL)

5164. RXN-13712-44-DIMETHYL-824-CHOLESTADIENOL/NADPH/OXYGEN-MOLECULE/PROTON//CPD-4577/NADP/WATER.81., EC 1.14.13.72
   4,4-dimethylzymosterol + 3 NADPH + 3 oxygen + 2 H+ => 4alpha-carboxy-4beta-methyl-5alpha-cholesta-8,24-dien-3beta-ol + 3 NADP+ + 4 H2O  (CCO-CYTOSOL)
   Genes: (YGR060W) or (HS00650)

5165. B-esterase, EC 3.1.1.1
   a carboxylic ester + H2O => an alcohol + a carboxylate + H+  (CCO-CYTOSOL)
   Genes: (b3412) or (b4190) or (HS11616) or (HS10576)

5166. RXN-14622-CPD-9250/WATER//CPD-9249/ALPHA-GLUCOSE.39.
   ginsenoside Rb1 + H2O => ginsenoside Rd + alpha-D-glucopyranose  (CCO-CYTOSOL)

5167. RXN-14622-CPD-9250/WATER//CPD-9249/GLC.29.
   ginsenoside Rb1 + H2O => ginsenoside Rd + beta-D-glucopyranose  (CCO-CYTOSOL)

5168. RXN-14622-20-Glc-Glc-Protopanaxadiol-ginsenosides/WATER//20-Glc-Protopanaxadiol-ginsenosides/ALPHA-GLUCOSE.97.
   a protopanaxadiol-type ginsenoside with two glucosyl residues at position 20 + H2O => a protopanaxadiol-type ginsenoside with a single glucosyl residue at position 20 + alpha-D-glucopyranose  (CCO-CYTOSOL)

5169. RXN-14622-20-Glc-Glc-Protopanaxadiol-ginsenosides/WATER//20-Glc-Protopanaxadiol-ginsenosides/GLC.87.
   a protopanaxadiol-type ginsenoside with two glucosyl residues at position 20 + H2O => a protopanaxadiol-type ginsenoside with a single glucosyl residue at position 20 + beta-D-glucopyranose  (CCO-CYTOSOL)

5170. RXN-14622
   a protopanaxadiol-type ginsenoside with two glucosyl residues at position 20 + H2O => a protopanaxadiol-type ginsenoside with a single glucosyl residue at position 20 + D-glucopyranose  (CCO-CYTOSOL)

5171. RXN-8560, EC 4.2.3.-
   (2E,6E)-farnesyl diphosphate => beta-gurjunene + diphosphate  (CCO-CYTOSOL)
   Genes: AG5

5172. [protein]-L-tryptophan:oxygen 2,3-oxidoreductase (decyclizing), EC 1.13.11.26
   a [protein]-L-tryptophan + oxygen => a [protein]-N-formyl-L-kynurenine  (CCO-CYTOSOL)

5173. 3.1.6.15-RXN
   [heparin]-alpha-N-sulfo-D-glucosamine 3-O-sulfate + H2O => [heparin]-alpha-N-sulfo-D-glucosamine + sulfate + H+  (CCO-CYTOSOL)

5174. JM_Cre_558
   phosphate [CCO-CYTOSOL] + D-glucopyranose 6-phosphate [CCO-PERI-BAC] => D-glucopyranose 6-phosphate [CCO-CYTOSOL] + phosphate [CCO-PERI-BAC]
   Genes: b3666

5175. TRANS-RXN-33-ALPHA-GLC-6-P/Pi//ALPHA-GLC-6-P/Pi.35.
   alpha-D-glucose 6-phosphate [CCO-PERI-BAC] + phosphate [CCO-CYTOSOL] => alpha-D-glucose 6-phosphate [CCO-CYTOSOL] + phosphate [CCO-PERI-BAC]
   Genes: b3666

5176. TRANS-RXN-33-ALPHA-GLC-6-P/Pi//GLC-6-P/Pi.29.
   alpha-D-glucose 6-phosphate [CCO-PERI-BAC] + phosphate [CCO-CYTOSOL] => beta-D-glucose 6-phosphate [CCO-CYTOSOL] + phosphate [CCO-PERI-BAC]
   Genes: b3666

5177. TRANS-RXN-33-ALPHA-GLC-6-P/Pi//D-glucopyranose-6-phosphate/Pi.49.
   alpha-D-glucose 6-phosphate [CCO-PERI-BAC] + phosphate [CCO-CYTOSOL] => D-glucopyranose 6-phosphate [CCO-CYTOSOL] + phosphate [CCO-PERI-BAC]
   Genes: b3666

5178. TRANS-RXN-33-GLC-6-P/Pi//ALPHA-GLC-6-P/Pi.29.
   beta-D-glucose 6-phosphate [CCO-PERI-BAC] + phosphate [CCO-CYTOSOL] => alpha-D-glucose 6-phosphate [CCO-CYTOSOL] + phosphate [CCO-PERI-BAC]
   Genes: b3666

5179. TRANS-RXN-33-GLC-6-P/Pi//GLC-6-P/Pi.23.
   beta-D-glucose 6-phosphate [CCO-PERI-BAC] + phosphate [CCO-CYTOSOL] => beta-D-glucose 6-phosphate [CCO-CYTOSOL] + phosphate [CCO-PERI-BAC]
   Genes: b3666

5180. TRANS-RXN-33-GLC-6-P/Pi//D-glucopyranose-6-phosphate/Pi.43.
   beta-D-glucose 6-phosphate [CCO-PERI-BAC] + phosphate [CCO-CYTOSOL] => D-glucopyranose 6-phosphate [CCO-CYTOSOL] + phosphate [CCO-PERI-BAC]
   Genes: b3666

5181. TRANS-RXN-33-D-glucopyranose-6-phosphate/Pi//ALPHA-GLC-6-P/Pi.49.
   D-glucopyranose 6-phosphate [CCO-PERI-BAC] + phosphate [CCO-CYTOSOL] => alpha-D-glucose 6-phosphate [CCO-CYTOSOL] + phosphate [CCO-PERI-BAC]
   Genes: b3666

5182. TRANS-RXN-33-D-glucopyranose-6-phosphate/Pi//GLC-6-P/Pi.43.
   D-glucopyranose 6-phosphate [CCO-PERI-BAC] + phosphate [CCO-CYTOSOL] => beta-D-glucose 6-phosphate [CCO-CYTOSOL] + phosphate [CCO-PERI-BAC]
   Genes: b3666

5183. TRANS-RXN-33-D-glucopyranose-6-phosphate/Pi//D-glucopyranose-6-phosphate/Pi.63.
   D-glucopyranose 6-phosphate [CCO-PERI-BAC] + phosphate [CCO-CYTOSOL] => D-glucopyranose 6-phosphate [CCO-CYTOSOL] + phosphate [CCO-PERI-BAC]
   Genes: b3666

5184. RXN-8093, EC 1.2.3.1
   geranial + oxygen + H2O => H+ + geranate + hydrogen peroxide  (CCO-CYTOSOL)
   Genes: AT5G20960

5185. RXN-13754, EC 2.1.1.263
   C30 botryococcene + 2 S-adenosyl-L-methionine => 3,20-dimethyl-1,2,21,22-tetradehydro-2,3,20,21-tetrahydrobotryococcene + 2 S-adenosyl-L-homocysteine + 2 H+  (CCO-CYTOSOL)

5186. luteolin 8-hydroxylase, EC 1.14.99.-
   luteolin + NADPH + oxygen + H+ => 8-hydroxy-luteolin + NADP+ + H2O  (CCO-CYTOSOL)

5187. RXN-17921
   GTP + a [DNA ligase]-L-lysine => a [DNA ligase]-L-lysine-guanylate + diphosphate + H+  (CCO-CYTOSOL)

5188. RXN-8595, EC 4.2.3.-
   (2E,6E)-farnesyl diphosphate => (+)-beta-amorphene + diphosphate  (CCO-CYTOSOL)

5189. 2-Methyl-4-amino-5-hydroxymethylpyrimidine diphosphatase
   4-amino-2-methyl-5-(diphosphomethyl)pyrimidine + H2O => H+ + 4-amino-2-methyl-5-(phosphooxymethyl)pyrimidine + phosphate  (CCO-CYTOSOL)
   Genes: (b1134) or (b0446)

5190. (3S)-2,3-epoxy-2,3-dihydrosqualene mutase (cyclizing, shionone-forming), EC 5.4.99.46
   (3S)-2,3-epoxy-2,3-dihydrosqualene <=> shionone  (CCO-CYTOSOL)

5191. 12,13-Diacylphorbate 12-acylhydrolase, EC 3.1.1.51
   H2O + phorbol 12,13-dibutanoate => H+ + butanoate + phorbol 13-butanoate  (CCO-CYTOSOL)

5192. galactarate transport in via proton symport
   galactarate [CCO-PERI-BAC] => galactarate [CCO-CYTOSOL]
   Genes: (b2789) or (b3127)

5193. RXN-17011, EC 2.3.1.51
   cis-vaccenoyl-CoA + 1-cis-vaccenoylglycerol-3-phosphate => 1,2-dicis-vaccenoyl-phosphatidate + coenzyme A  (CCO-CYTOSOL)
   Genes: (LAT1) or (G-9398) or () or (HS00452) or (HS09762) or (HS09990) or (HS08470) or (HS08034) or (YDL052C) or (b3018)

5194. 1.3.1.68-RXN
   NAD+ + 1,2-dihydroxy-6-methylcyclohexa-3,5-dienecarboxylate <=> CO2 + NADH + 3-methylcatechol  (CCO-CYTOSOL)

5195. RXN-11218, EC 1.13.11.2
   3-methylcatechol + oxygen => 2-hydroxy-6-oxohepta-2,4-dienoate + H+  (CCO-CYTOSOL)